One subsystem of model (mjenior/Klebsiella_2021), a genome-scale metabolic model of Klebsiella pneumoniae subsp. pneumoniae MGH 78578: 31 reactions and 12 genes.
The model file names no subsystems; reactions are grouped by the subsystem or pathway that their identifiers have in BiGG, VMH, KEGG or MetaCyc, so a group may be only a fragment of its pathway.

- 2-tetradecanoyl-sn-glycerol 3-phosphate + H2O -> Glycerol 3-phosphate + 2 H+ + Tetradecanoate (n-C14:0) in the cytosol. Lysophospholipase L2 (2-acylglycerophosphotidate, n-C14:0) (EC 3.1.1.5), encoded by pldB [KPN_04321]. MetaNetX MNXR101163.
- Glycerol 3-phosphate + Myristoyl-ACP (n-C14:0ACP) -> 1-tetradecanoyl-sn-glycerol 3-phosphate + Acyl carrier protein in the cytosol. Glycerol-3-phosphate acyltransferase (C14:0) (EC 2.3.1.15), encoded by plsB [KPN_04429]. MetaNetX MNXR99855.
- 1-tetradecanoyl-sn-glycerol 3-phosphate + Myristoyl-ACP (n-C14:0ACP) -> Acyl carrier protein + 1,2-ditetradecanoyl-sn-glycerol 3-phosphate in the cytosol. 1-tetradecanoyl-sn-glycerol 3-phosphate O-acyltransferase (n-C14:0) (EC 2.3.1.51), encoded by plsC [KPN_03436]. MetaNetX MNXR95559.
- Glycerol 3-phosphate + Palmitoyl-ACP (n-C16:0ACP) -> 1-hexadecanoyl-sn-glycerol 3-phosphate + Acyl carrier protein in the cytosol. Glycerol-3-phosphate acyltransferase (C16:0) (EC 2.3.1.15), encoded by plsB [KPN_04429]. MetaNetX MNXR99857.
- 1-hexadecanoyl-sn-glycerol 3-phosphate + Palmitoyl-ACP (n-C16:0ACP) -> Acyl carrier protein + 1,2-dihexadecanoyl-sn-glycerol 3-phosphate in the cytosol. 1-hexadecanoyl-sn-glycerol 3-phosphate O-acyltransferase (n-C16:0) (EC 2.3.1.51), encoded by plsC [KPN_03436]. MetaNetX MNXR95561.
- CTP C9H12N3O14P3 + H+ + 1,2-dihexadecanoyl-sn-glycerol 3-phosphate -> CDP-1,2-dihexadecanoylglycerol + Diphosphate in the cytosol. CDP-diacylglycerol synthetase (n-C16:0) (EC 2.7.7.41), encoded by cdsA [KPN_00188]. MetaNetX MNXR97157.
- CDP-1,2-dihexadecanoylglycerol + Glycerol 3-phosphate -> CMP C9H12N3O8P + H+ + Phosphatidylglycerophosphate (dihexadecanoyl, n-C16:0) in the cytosol. Phosphatidylglycerol synthase (n-C16:0) (EC 2.7.8.5), encoded by pgsA [KPN_02410]. MetaNetX MNXR102592.
- H2O + Phosphatidylglycerophosphate (dihexadecanoyl, n-C16:0) -> Phosphatidylglycerol (dihexadecanoyl, n-C16:0) + Phosphate in the cytosol. Phosphatidylglycerol phosphate phosphatase (n-C16:0) (EC 3.1.3.27), encoded by pgpB [KPN_01274] or pgpA [KPN_00370]. MetaNetX MNXR102563.
- CDP-1,2-dihexadecanoylglycerol + L-Serine -> CMP C9H12N3O8P + H+ + Phosphatidylserine (dihexadecanoyl, n-C16:0) in the cytosol. Phosphatidylserine syntase (n-C16:0) (EC 2.7.8.8), encoded by pssA [KPN_02908]. MetaNetX MNXR103269.
- H+ + Phosphatidylserine (dihexadecanoyl, n-C16:0) -> CO2 + Phosphatidylethanolamine (dihexadecanoyl, n-C16:0) in the cytosol. Phosphatidylserine decarboxylase (n-C16:0) (EC 4.1.1.65), encoded by psd [KPN_04557]. MetaNetX MNXR103232.
- Glycerol 3-phosphate + Cis-hexadec-9-enoyl-[acyl-carrier protein] (n-C16:1) -> 1-hexadec-9-enoyl-sn-glycerol 3-phosphate + Acyl carrier protein in the cytosol. Glycerol-3-phosphate acyltransferase (C16:1) (EC 2.3.1.15), encoded by plsB [KPN_04429]. MetaNetX MNXR99859.
- 1-hexadec-9-enoyl-sn-glycerol 3-phosphate + Cis-hexadec-9-enoyl-[acyl-carrier protein] (n-C16:1) -> Acyl carrier protein + 1,2-dihexadec-9-enoyl-sn-glycerol 3-phosphate in the cytosol. 1-hexadec-7-enoyl-sn-glycerol 3-phosphate O-acyltransferase (n-C16:1) (EC 2.3.1.51), encoded by plsC [KPN_03436]. MetaNetX MNXR95564.
- CTP C9H12N3O14P3 + H+ + 1,2-dihexadec-9-enoyl-sn-glycerol 3-phosphate -> CDP-1,2-dihexadec-9-enoylglycerol + Diphosphate in the cytosol. CDP-diacylglycerol synthetase (n-C16:1) (EC 2.7.7.41), encoded by cdsA [KPN_00188]. MetaNetX MNXR97159.
- CDP-1,2-dihexadec-9-enoylglycerol + Glycerol 3-phosphate -> CMP C9H12N3O8P + H+ + Phosphatidylglycerophosphate (dihexadec-9-enoyl, n-C16:1) in the cytosol. Phosphatidylglycerol synthase (n-C16:1) (EC 2.7.8.5), encoded by pgsA [KPN_02410]. MetaNetX MNXR102594.
- H2O + Phosphatidylglycerophosphate (dihexadec-9-enoyl, n-C16:1) -> Phosphatidylglycerol (dihexadec-9-enoyl, n-C16:1) + Phosphate in the cytosol. Phosphatidylglycerol phosphate phosphatase (n-C16:1) (EC 3.1.3.27), encoded by pgpB [KPN_01274] or pgpA [KPN_00370]. MetaNetX MNXR102565.
- CDP-1,2-dihexadec-9-enoylglycerol + L-Serine -> CMP C9H12N3O8P + H+ + Phosphatidylserine (dihexadec-9-enoyl, n-C16:1) in the cytosol. Phosphatidylserine syntase (n-C16:1) (EC 2.7.8.8), encoded by pssA [KPN_02908]. MetaNetX MNXR103270.
- H+ + Phosphatidylserine (dihexadec-9-enoyl, n-C16:1) -> CO2 + Phosphatidylethanolamine (dihexadec-9enoyl, n-C16:1) in the cytosol. Phosphatidylserine decarboxylase (n-C16:1) (EC 4.1.1.65), encoded by psd [KPN_04557]. MetaNetX MNXR103233.
- Glycerol 3-phosphate + Cis-octadec-11-enoyl-[acyl-carrier protein] (n-C18:1) -> 1-octadec-11-enoyl-sn-glycerol 3-phosphate + Acyl carrier protein in the cytosol. Glycerol-3-phosphate acyltransferase (C18:1) (EC 2.3.1.15), encoded by plsB [KPN_04429]. MetaNetX MNXR99862.
- 1-octadec-11-enoyl-sn-glycerol 3-phosphate + Cis-octadec-11-enoyl-[acyl-carrier protein] (n-C18:1) -> Acyl carrier protein + 1,2-dioctadec-11-enoyl-sn-glycerol 3-phosphate in the cytosol. 1-octadec-7-enoyl-sn-glycerol 3-phosphate O-acyltransferase (n-C18:1) (EC 2.3.1.51), encoded by plsC [KPN_03436]. MetaNetX MNXR95567.
- CTP C9H12N3O14P3 + H+ + 1,2-dioctadec-11-enoyl-sn-glycerol 3-phosphate -> CDP-1,2-dioctadec-11-enoylglycerol + Diphosphate in the cytosol. CDP-diacylglycerol synthetase (n-C18:1) (EC 2.7.7.41), encoded by cdsA [KPN_00188]. MetaNetX MNXR97161.
- CDP-1,2-dioctadec-11-enoylglycerol + Glycerol 3-phosphate -> CMP C9H12N3O8P + H+ + Phosphatidylglycerophosphate (dioctadec-11-enoyl, n-C18:1) in the cytosol. Phosphatidylglycerol synthase (n-C18:1) (EC 2.7.8.5), encoded by pgsA [KPN_02410]. MetaNetX MNXR102596.
- H2O + Phosphatidylglycerophosphate (dioctadec-11-enoyl, n-C18:1) -> Phosphatidylglycerol (dioctadec-11-enoyl, n-C18:1) + Phosphate in the cytosol. Phosphatidylglycerol phosphate phosphatase (n-C18:1) (EC 3.1.3.27), encoded by pgpB [KPN_01274] or pgpA [KPN_00370]. MetaNetX MNXR102567.
- CDP-1,2-dioctadec-11-enoylglycerol + L-Serine -> CMP C9H12N3O8P + H+ + Phosphatidylserine (dioctadec-11-enoyl, n-C18:1) in the cytosol. Phosphatidylserine syntase (n-C18:1) (EC 2.7.8.8), encoded by pssA [KPN_02908]. MetaNetX MNXR103272.
- H+ + Phosphatidylserine (dioctadec-11-enoyl, n-C18:1) -> CO2 + Phosphatidylethanolamine (dioctadec-11-enoyl, n-C18:1) in the cytosol. Phosphatidylserine decarboxylase (n-C18:1) (EC 4.1.1.65), encoded by psd [KPN_04557]. MetaNetX MNXR103235.
- H2O + Phosphatidylglycerophosphate (dioctadec-11-enoyl, n-C18:1) -> Phosphatidylglycerol (dioctadec-11-enoyl, n-C18:1) + Phosphate in the periplasm. Phosphatidylglycerol phosphate phosphatase (periplasm, n-C18:1) (EC 3.1.3.27), encoded by pgpA [KPN_00370] or pgpB [KPN_01274]. MetaNetX MNXR102567.
- 2 Phosphatidylglycerol (dioctadec-11-enoyl, n-C18:1) -> Cardiolipin (tetraoctadec-11-enoyl, n-C18:1) + Glycerol in the periplasm. Cardiolipin synthase (periplasmic, n-C18:1), encoded by cls [KPN_02190] or ybhO [KPN_00817]. MetaNetX MNXR96788.
- H2O + 1,2-ditetradecanoyl-sn-glycerol 3-phosphate -> 2-tetradecanoyl-sn-glycerol 3-phosphate + Tetradecanoate (n-C14:0) in the periplasm. Phospholipase A1 (phosphatidate, n-C14:0) (periplasm) (EC 3.1.1.32), encoded by pldA [KPN_04316]. MetaNetX MNXR102968.
- H2O + Phosphatidylglycerophosphate (dihexadecanoyl, n-C16:0) -> Phosphatidylglycerol (dihexadecanoyl, n-C16:0) + Phosphate in the periplasm. Phosphatidylglycerol phosphate phosphatase (periplasm, n-C16:0) (EC 3.1.3.27), encoded by pgpA [KPN_00370] or pgpB [KPN_01274]. MetaNetX MNXR102563.
- 2 Phosphatidylglycerol (dihexadecanoyl, n-C16:0) -> Cardiolipin (tetrahexadecanoyl, n-C16:0) + Glycerol in the periplasm. Cardiolipin synthase (periplasmic, n-C16:0), encoded by ybhO [KPN_00817] or cls [KPN_02190]. MetaNetX MNXR96784.
- H2O + Phosphatidylglycerophosphate (dihexadec-9-enoyl, n-C16:1) -> Phosphatidylglycerol (dihexadec-9-enoyl, n-C16:1) + Phosphate in the periplasm. Phosphatidylglycerol phosphate phosphatase (periplasm, n-C16:1) (EC 3.1.3.27), encoded by pgpB [KPN_01274] or pgpA [KPN_00370]. MetaNetX MNXR102565.
- 2 Phosphatidylglycerol (dihexadec-9-enoyl, n-C16:1) -> Cardiolipin (tetrahexadec-9-enoyl, n-C16:1) + Glycerol in the periplasm. Cardiolipin synthase (periplasmic, n-C16:1), encoded by ybhO [KPN_00817] or cls [KPN_02190]. MetaNetX MNXR96786.

Genes: plsC, cls, ybhO, cdsA, plsB, pldB, pgpB, pgpA, pgsA, pldA, psd, pssA

Subsystem: Glycerophospholipid metabolism